Cardiolipin Biosynthesis CL(12:0/12:0/20:0/20:1(13Z)) (PW006053)

Organism: Saccharomyces cerevisiae S288C
Source: YMDB

Proteins
Probable 1-acyl-sn-glycerol-3-phosphate acyltransferase (SLC1, YDL052C, P33333); Glycerol-3-phosphate O-acyltransferase 1 (GPT1, YBL011W, P32784); Glycerol-3-phosphate O-acyltransferase 2 (GPT2, YKR067W, P36148); Lysophospholipid acyltransferase (ALE1, YOR175C, Q08548); CDP-diacylglycerol--glycerol-3-phosphate 3-phosphatidyltransferase (PGS1, YCL004W, P25578); Phosphatidate cytidylyltransferase (CDS1, YBR029C, P38221); Cardiolipin synthase (CRD1, YDL142C, Q07560); Lipase 5 (TGL5, YOR081C, Q12043); Lipase 4 (TGL4, YKR089C, P36165); Phosphatidylglycerophosphatase GEP4, mitochondrial (GEP4, YHR100C, P38812); Taz1p (N1NWI7); Cld1p (N1P9W4); Mitochondrial distribution and morphology protein 35 (MDM35, YKL053C-A, O60200); Mitochondrial distribution and morphology protein 10 (MDM10, YAL010C, P18409); Maintenance of mitochondrial morphology protein 1 (MMM1, YLL006W, P41800); Mitochondrial distribution and morphology protein 34 (MDM34, YGL219C, P53083); Phosphatidate cytidylyltransferase, mitochondrial (TAM41, YGR046W, P53230); Protein UPS1, mitochondrial (UPS1, YLR193C, Q05776); Lysophosphatidic acid:oleoyl-CoA acyltransferase 1 (LOA1, YPR139C, Q06508); Mitochondrial distribution and morphology protein 12 (MDM12, YOL009C, Q92328)

Metabolites
Coenzyme A; Glycerol 3-phosphate; Pyrophosphate; LPA(16:0/0:0); Cytidine triphosphate; Palmityl-CoA; Dihydroxyacetone phosphate; Cytidine monophosphate; NADPH; NADP; hexadec-2-enoyl-CoA; palmitoyl-CoA; hydron; water; phosphate; PA(16:0/16:1(9Z)); CL(12:0/12:0/20:0/20:1(13Z)); 1-MLCL(0:0/12:0/12:0/20:0); 2-MLCL(12:0/12:0/20:0/0:0); CDP-DG(12:0/12:0); CDP-DG(20:0/20:1(13Z)); PA(12:0/12:0); PG(12:0/12:0); Glycerone phosphate; PGP(12:0/12:0)

Reactions of these enzymes among the pathway's metabolites
1. PA(12:0/12:0) + Hydrogen Ion + Cytidine triphosphate => Pyrophosphate + CDP-DG(12:0/12:0); enzyme: Phosphatidate cytidylyltransferase (CDS1), Phosphatidate cytidylyltransferase, mitochondrial (TAM41)
2. CDP-DG(12:0/12:0) + Glycerol 3-phosphate => PGP(12:0/12:0) + Hydrogen Ion + Cytidine monophosphate; enzyme: CDP-diacylglycerol--glycerol-3-phosphate 3-phosphatidyltransferase (PGS1)
3. PGP(12:0/12:0) + Water => Phosphate + PG(12:0/12:0); enzyme: Phosphatidylglycerophosphatase GEP4, mitochondrial (GEP4)
4. PG(12:0/12:0) + CDP-DG(20:0/20:1(13Z)) => Cytidine monophosphate + Hydrogen Ion + CL(12:0/12:0/20:0/20:1(13Z)); enzyme: Cardiolipin synthase (CRD1)
5. CL(12:0/12:0/20:0/20:1(13Z)) => 1-MLCL(0:0/12:0/12:0/20:0); enzyme: Cld1p (N1P9W4)
6. 2-MLCL(12:0/12:0/20:0/0:0) => CL(12:0/12:0/20:0/20:1(13Z)); enzyme: Taz1p (N1NWI7)